Exchange and demand reactions in Streptomyces rubidus CGMCC 4 2026
Subsystem of EMBL GEMs Streptomyces rubidus CGMCC 4 2026, a genome-scale metabolic model of Streptomyces rubidus CGMCC 4 2026. It holds 190 reactions.

Boundary reactions, extracellular space, both ways: (S)-Propane-1,2-diol; D-Glucose; H2O; 2',3'-Cyclic AMP; 2',3'-Cyclic CMP; 2',3'-Cyclic GMP; 2',3'-Cyclic UMP; H+; 2 Hydroxymethyl phenol; 2-Phosphoglycolate; L-Leucine; 3'-AMP; 3'-cmp; 3'-GMP; 3 Hydroxyphenylacetic acid; 3'-UMP; 4-Hydroxybenzaldehyde; Chloride; Dextrin; Starch; L-Arabinose; Alpha-L-Arabinan (3 subunits); L Arabinitol; Acetaldehyde; Acetate; Choline; N-Acetylneuraminate; Phosphate; Acetyl-cystine-bimane; Ammonium; Adenine; Agmatine; L-Malate; D-Alanyl-D-alanine; L-Asparagine; L-Cysteine; D-Alanine; L-Threonine; L-Arginine; Allantoin; Cys-Gly; Maltose; N-Acetyl-D-glucosamine(anhydrous)N-Acetylmuramic acid; D Arabinose; Fe3+; Arbutin; L-Lysine; Ornithine; L-Ascorbate; Arsenite; Arsenate; Potassium; L-Proline; Cellobiose; Methanol; Bimane; Butanesulfonate; Butanesulfonate; Butyrate (n-C4:0); Benzaldehyde; Benzoate; Calcium; Cellulose (n=4 repeating units); Choline sulfate; N,N'-diacetylchitobiose; Magnesium; Mn2+; Co2+; Zinc; Succinate; Formate; Oxalate; CO2; Cytosine; Cu2+; Cu+; O2; L-Glutamate; Cytidine; Decanoate (n-C10:0); D-Lactate; Celluose (n=500 repeating units, beta-1,4 glc); D-Galacturonate; Hexadecenoate (n-C16:1); Ethanolamine; Ethanesulfonate; Ethanesulfonate; Ethanol; H2; Fe2+; Enterochelin; Fumarate; Sn-Glycero-3-phosphoethanolamine; D-Galactose; D-Galactonate; D-Galactarate; Reduced glutathione; D-Glucarate; D-Glucuronate; Beta-1,3/1,4-glucan (Barley, n=1500, Glc beta1->3,4 Glc); Beta-1,3/1,4-glucan (Barley, n=6, Glc beta1->3,4 Glc); Beta-1,3/1,4-glucan (Barley, n=4, Glc beta1->3,4 Glc); Glycerol 3-phosphate; D-Glyceraldehyde; Glycine betaine; Glycolate; Glycerol; Guanosine; Guanine; Hydrogen sulfide; 3-hydroxycinnamic acid; Protoheme; Hexanesulfonate; L-Histidine; 4-Hydroxyphenylacetate; 3-(3-hydroxy-phenyl)propionate; Hydroquinone; Hypoxanthine; Taurine; L-Isoleucine; Myo-Inositol; Isethionic acid; Isethionate; Alpha L Arabinan; Lactose; L-Cysteate; L-Lactate; Laminaribiose; Laminarin (n=30 repeat units, beta -1,3 glc); Maltoheptaose; Mannotetraose; Two linked disacharide pentapeptide murein units (uncrosslinked, middle of chain); Two disacharide linked murein units, pentapeptide crosslinked tetrapeptide (A2pm->D-ala) (middle of chain); Two disacharide linked murein units, pentapeptide corsslinked tripeptide (A2pm->A2pm) (middle of chain); Three linked disacharide pentapeptide murein units (uncrosslinked, middle of chain); Three disacharide linked murein units (pentapeptide crosslinked tetrapeptide (A2pm->D-ala) tetrapeptide corsslinked tetrapeptide (A2pm->D-ala)) (middle of chain); Two disacharide linked murein units, tetrapeptide corsslinked tetrapeptide (A2pm->D-ala) (middle of chain); Three disacharide linked murein units (tetrapeptide crosslinked tetrapeptide (A2pm->D-ala) & tetrapeptide corsslinked tetrapeptide (A2pm->D-ala)) (middle of chain); Two linked disacharide pentapeptide and tetrapeptide murein units (uncrosslinked, middle of chain); Two linked disacharide tetrapeptide murein units (uncrosslinked, middle of chain); Two linked disacharide tetrapeptide and tripeptide murein units (uncrosslinked, middle of chain); Two linked disacharide pentapeptide and tripeptide murein units (uncrosslinked, middle of chain); L-Methionine; Undecaprenyl-diphospho-N-acetylmuramoyl-(N-acetylglucosamine)-L-ala-D-glu-meso-2,6-diaminopimeloyl-D-ala-D-ala; Undecaprenyl diphosphate; Methanesulfonate; Nitrite; UMP; Nitrate; Nitric oxide.

Boundary reactions, extracellular space, both ways: Undecaprenyl diphosphate galactose-rhamnose-mannose-abequose-acetyl; Octanoate (n-C8:0); Phenylacetic acid; Phthiocerol dimycocerosate A (Mtb); (R)-Pantothenate; Propionate (n-C3:0); Putrescine; Pyruvate; Sulfate; Urate; L-Valine; Raffinose; Ribitol; Spermidine; Urea; D-Ribose; L-Rhamnose; Salmochelin-S4; Salicin; D-Sorbitol; Shikimate; Sulfur; Sulfoacetate; Sulfoacetate; D-tartrate; Toluene; Trehalose; Undecaprenyl phosphate; Uracil; Xanthosine; Xylan (12 backbone units, 3 glcur side chain); Xylan (4 backbone units, 1 glcur side chain); Xylan (8 backbone units, 2 glcur side chain); Xylotriose; D-Xylose; Xylobiose.

Boundary reactions, cytosol, leaves the system: 4-Hydroxy-benzyl alcohol; 5'-deoxyribose; Lipoate (protein bound); Siroheme.